Pathway: Biosynthesis of secondary metabolites - Campylobacter fetus subsp. testudinum pet-3 (part 1 of 2)
KEGG pathway cfp01110
Organism: Campylobacter fetus subsp. testudinum pet-3 (Prokaryotes > Bacteria > Campylobacterota > Campylobacter)
Derived from the reference map by orthology, which does not show that the pathway is active here.
Class: Pathway map

## Valine/isoleucine biosynthesis, pyruvate => valine / 2-oxobutanoate => isoleucine (module M00019, complete in this genome)
1. Pyruvate <=> (S)-2-Acetolactate. (S)-2-Acetolactate + CO2 <=> 2 Pyruvate (R00226, EC 2.2.1.6). Catalysed by acetolactate synthase I/II/III large subunit: CR44_04120; acetolactate synthase I/III small subunit: CR44_04125.
2. (S)-2-Acetolactate <=> 3-Hydroxy-3-methyl-2-oxobutanoic acid (R05071, EC 1.1.1.86). Catalysed by ketol-acid reductoisomerase: CR44_05615.
3. 3-Hydroxy-3-methyl-2-oxobutanoic acid <=> (R)-2,3-Dihydroxy-3-methylbutanoate. (R)-2,3-Dihydroxy-3-methylbutanoate + NADP+ <=> 3-Hydroxy-3-methyl-2-oxobutanoic acid + NADPH + H+ (R04440, EC 1.1.1.86). Catalysed by ketol-acid reductoisomerase: CR44_05615.
* Alternative to steps 2-3: (S)-2-Acetolactate => (R)-2,3-Dihydroxy-3-methylbutanoate. (R)-2,3-Dihydroxy-3-methylbutanoate + NADP+ <=> (S)-2-Acetolactate + NADPH + H+ (R04439, EC 1.1.1.86). Catalysed by ketol-acid reductoisomerase: CR44_05615.
4. (R)-2,3-Dihydroxy-3-methylbutanoate <=> 3-Methyl-2-oxobutanoic acid. (R)-2,3-Dihydroxy-3-methylbutanoate <=> 3-Methyl-2-oxobutanoic acid + H2O (R04441, EC 4.2.1.9). Catalysed by dihydroxy-acid dehydratase: CR44_08615.
5. 3-Methyl-2-oxobutanoic acid <=> L-Valine. L-Valine + 2-Oxoglutarate <=> 3-Methyl-2-oxobutanoic acid + L-Glutamate (R01214, EC 2.6.1.42). Catalysed by branched-chain amino acid aminotransferase: CR44_01560.
6. New starting compound: 2-Oxobutanoate <=> (S)-2-Aceto-2-hydroxybutanoate. Pyruvate + 2-Oxobutanoate <=> (S)-2-Aceto-2-hydroxybutanoate + CO2 (R08648, EC 2.2.1.6). Catalysed by acetolactate synthase I/II/III large subunit: CR44_04120; acetolactate synthase I/III small subunit: CR44_04125.
7. (S)-2-Aceto-2-hydroxybutanoate <=> (R)-3-Hydroxy-3-methyl-2-oxopentanoate (R05069, EC 1.1.1.86). Catalysed by ketol-acid reductoisomerase: CR44_05615.
8. (R)-3-Hydroxy-3-methyl-2-oxopentanoate <=> (R)-2,3-Dihydroxy-3-methylpentanoate. (R)-2,3-Dihydroxy-3-methylpentanoate + NADP+ <=> (R)-3-Hydroxy-3-methyl-2-oxopentanoate + NADPH + H+ (R05068, EC 1.1.1.86). Catalysed by ketol-acid reductoisomerase: CR44_05615.
9. (R)-2,3-Dihydroxy-3-methylpentanoate <=> (S)-3-Methyl-2-oxopentanoic acid. (R)-2,3-Dihydroxy-3-methylpentanoate <=> (S)-3-Methyl-2-oxopentanoic acid + H2O (R05070, EC 4.2.1.9). Catalysed by dihydroxy-acid dehydratase: CR44_08615.
10. (S)-3-Methyl-2-oxopentanoic acid <=> L-Isoleucine. L-Isoleucine + 2-Oxoglutarate <=> (S)-3-Methyl-2-oxopentanoic acid + L-Glutamate (R02199, EC 2.6.1.42). Catalysed by branched-chain amino acid aminotransferase: CR44_01560.

## Histidine biosynthesis, PRPP => histidine (module M00026, complete in this genome)
1. 5-Phospho-alpha-D-ribose 1-diphosphate <=> 1-(5-Phospho-D-ribosyl)-ATP. 1-(5-Phospho-D-ribosyl)-ATP + Diphosphate <=> ATP + 5-Phospho-alpha-D-ribose 1-diphosphate (R01071, EC 2.4.2.17). Catalysed by ATP phosphoribosyltransferase: CR44_05740.
2. 1-(5-Phospho-D-ribosyl)-ATP <=> Phosphoribosyl-AMP. 1-(5-Phospho-D-ribosyl)-ATP + H2O <=> Phosphoribosyl-AMP + Diphosphate (R04035, EC 3.6.1.31). Catalysed by phosphoribosyl-AMP cyclohydrolase / phosphoribosyl-ATP pyrophosphohydrolase: CR44_01550.
3. Phosphoribosyl-AMP <=> 5-(5-Phospho-D-ribosylaminoformimino)-1-(5-phosphoribosyl)-imidazole-4-carboxamide. Phosphoribosyl-AMP + H2O <=> 5-(5-Phospho-D-ribosylaminoformimino)-1-(5-phosphoribosyl)-imidazole-4-carboxamide (R04037, EC 3.5.4.19). Catalysed by phosphoribosyl-AMP cyclohydrolase / phosphoribosyl-ATP pyrophosphohydrolase: CR44_01550.
4. 5-(5-Phospho-D-ribosylaminoformimino)-1-(5-phosphoribosyl)-imidazole-4-carboxamide <=> N-(5'-Phospho-D-1'-ribulosylformimino)-5-amino-1-(5''-phospho-D-ribosyl)-4-imidazolecarboxamide (R04640, EC 5.3.1.16). Catalysed by phosphoribosylformimino-5-aminoimidazole carboxamide ribotide isomerase: CR44_06655.
5. N-(5'-Phospho-D-1'-ribulosylformimino)-5-amino-1-(5''-phospho-D-ribosyl)-4-imidazolecarboxamide <=> D-erythro-1-(Imidazol-4-yl)glycerol 3-phosphate. N-(5'-Phospho-D-1'-ribulosylformimino)-5-amino-1-(5''-phospho-D-ribosyl)-4-imidazolecarboxamide + L-Glutamine <=> D-erythro-1-(Imidazol-4-yl)glycerol 3-phosphate + 1-(5'-Phosphoribosyl)-5-amino-4-imidazolecarboxamide + L-Glutamate (R04558, EC 4.3.2.10). Catalysed by imidazole glycerol-phosphate synthase subunit HisF: CR44_08900; imidazole glycerol-phosphate synthase subunit HisH: CR44_06660.
6. D-erythro-1-(Imidazol-4-yl)glycerol 3-phosphate <=> 3-(Imidazol-4-yl)-2-oxopropyl phosphate. D-erythro-1-(Imidazol-4-yl)glycerol 3-phosphate <=> 3-(Imidazol-4-yl)-2-oxopropyl phosphate + H2O (R03457, EC 4.2.1.19). Catalysed by imidazoleglycerol-phosphate dehydratase: hisB (CR44_05935).
7. 3-(Imidazol-4-yl)-2-oxopropyl phosphate <=> L-Histidinol phosphate. L-Histidinol phosphate + 2-Oxoglutarate <=> 3-(Imidazol-4-yl)-2-oxopropyl phosphate + L-Glutamate (R03243, EC 2.6.1.9). Catalysed by histidinol-phosphate aminotransferase: CR44_01385.
8. L-Histidinol phosphate <=> L-Histidinol. L-Histidinol phosphate + H2O <=> L-Histidinol + Orthophosphate (R03013, EC 3.1.3.15). Catalysed by histidinol-phosphatase (PHP family): CR44_05240.
9. L-Histidinol <=> L-Histidinal. L-Histidinol + NAD+ <=> L-Histidinal + NADH + H+ (R03012, EC 1.1.1.23). Catalysed by histidinol dehydrogenase: CR44_02660.
10. L-Histidinal <=> L-Histidine. L-Histidinal + H2O + NAD+ <=> L-Histidine + NADH + H+ (R01163, EC 1.1.1.23). Catalysed by histidinol dehydrogenase: CR44_02660.

## Heme biosynthesis, plants and bacteria, glutamate => heme (module M00121, complete in this genome)
1. L-Glutamate <=> L-Glutamyl-tRNA(Glu). tRNA(Glu) + L-Glutamate + ATP <=> L-Glutamyl-tRNA(Glu) + Diphosphate + AMP (R05578, EC 6.1.1.17). Catalysed by glutamyl-tRNA synthetase: CR44_07705.
2. L-Glutamyl-tRNA(Glu) <=> (S)-4-Amino-5-oxopentanoate. L-Glutamyl-tRNA(Glu) + NADPH + H+ <=> (S)-4-Amino-5-oxopentanoate + tRNA(Glu) + NADP+ (R04109, EC 1.2.1.70). Catalysed by glutamyl-tRNA reductase: CR44_03455.
3. (S)-4-Amino-5-oxopentanoate <=> 5-Aminolevulinate. 5-Aminolevulinate <=> (S)-4-Amino-5-oxopentanoate (R02272, EC 5.4.3.8). Catalysed by glutamate-1-semialdehyde 2,1-aminomutase: CR44_05865.
4. 5-Aminolevulinate <=> Porphobilinogen. 2 5-Aminolevulinate <=> Porphobilinogen + 2 H2O (R00036, EC 4.2.1.24). Catalysed by porphobilinogen synthase: CR44_07775.
5. Porphobilinogen <=> Hydroxymethylbilane. 4 Porphobilinogen + H2O <=> Hydroxymethylbilane + 4 Ammonia (R00084, EC 2.5.1.61). Catalysed by hydroxymethylbilane synthase: hemC (CR44_03470).
6. Hydroxymethylbilane <=> Uroporphyrinogen III. Hydroxymethylbilane <=> Uroporphyrinogen III + H2O (R03165, EC 4.2.1.75). Catalysed by uroporphyrinogen-III synthase: CR44_06255.
7. Uroporphyrinogen III <=> Coproporphyrinogen III. Uroporphyrinogen III <=> Coproporphyrinogen III + 4 CO2 (R03197, EC 4.1.1.37). Catalysed by uroporphyrinogen decarboxylase: CR44_07195.
8. Coproporphyrinogen III <=> Protoporphyrinogen IX. Coproporphyrinogen III + 2 S-Adenosyl-L-methionine <=> Protoporphyrinogen IX + 2 CO2 + 2 L-Methionine + 2 5'-Deoxyadenosine (R06895, EC 1.3.98.3). Catalysed by oxygen-independent coproporphyrinogen III oxidase: CR44_07760.
9. Protoporphyrinogen IX => Protoporphyrin. Protoporphyrinogen IX + 3 Acceptor <=> Protoporphyrin + 3 Reduced acceptor (R12605, EC 1.3.99.-). Catalysed by protoporphyrinogen IX oxidase: CR44_08425.
10. Protoporphyrin <=> Heme. Protoporphyrin + Fe2+ <=> Heme + 2 H+ (R00310, EC 4.98.1.1). Catalysed by protoporphyrin/coproporphyrin ferrochelatase: CR44_03520.

## Shikimate pathway, phosphoenolpyruvate + erythrose-4P => chorismate (module M00022, complete in this genome)
1. Phosphoenolpyruvate + D-Erythrose 4-phosphate <=> 2-Dehydro-3-deoxy-D-arabino-heptonate 7-phosphate. Phosphoenolpyruvate + D-Erythrose 4-phosphate + H2O <=> 2-Dehydro-3-deoxy-D-arabino-heptonate 7-phosphate + Orthophosphate (R01826, EC 2.5.1.54). Catalysed by 3-deoxy-7-phosphoheptulonate synthase: CR44_03235.
2. 2-Dehydro-3-deoxy-D-arabino-heptonate 7-phosphate <=> 3-Dehydroquinate. 2-Dehydro-3-deoxy-D-arabino-heptonate 7-phosphate <=> 3-Dehydroquinate + Orthophosphate (R03083, EC 4.2.3.4). Catalysed by 3-dehydroquinate synthase: CR44_04325.
3. 3-Dehydroquinate <=> 3-Dehydroshikimate. 3-Dehydroquinate <=> 3-Dehydroshikimate + H2O (R03084, EC 4.2.1.10). Catalysed by 3-dehydroquinate dehydratase II: CR44_07425.
4. 3-Dehydroshikimate <=> Shikimate. Shikimate + NADP+ <=> 3-Dehydroshikimate + NADPH + H+ (R02413, EC 1.1.1.25). Catalysed by shikimate dehydrogenase: CR44_05675.
5. Shikimate <=> Shikimate 3-phosphate. ATP + Shikimate <=> ADP + Shikimate 3-phosphate (R02412, EC 2.7.1.71). Catalysed by shikimate kinase: CR44_06605.
6. Shikimate 3-phosphate <=> 5-O-(1-Carboxyvinyl)-3-phosphoshikimate. Phosphoenolpyruvate + Shikimate 3-phosphate <=> Orthophosphate + 5-O-(1-Carboxyvinyl)-3-phosphoshikimate (R03460, EC 2.5.1.19). Catalysed by 3-phosphoshikimate 1-carboxyvinyltransferase: CR44_06205.
7. 5-O-(1-Carboxyvinyl)-3-phosphoshikimate <=> Chorismate. 5-O-(1-Carboxyvinyl)-3-phosphoshikimate <=> Chorismate + Orthophosphate (R01714, EC 4.2.3.5). Catalysed by chorismate synthase: CR44_08560.

## Tryptophan biosynthesis, chorismate => tryptophan (module M00023, complete in this genome)
1. Chorismate <=> Anthranilate. Chorismate + Ammonia <=> Anthranilate + Pyruvate + H2O (R00985, EC 4.1.3.27). Catalysed by anthranilate synthase component I: CR44_01805; anthranilate synthase/phosphoribosyltransferase: CR44_01810. Alternatively: Chorismate + L-Glutamine <=> Anthranilate + Pyruvate + L-Glutamate (R00986, EC 4.1.3.27). Catalysed by anthranilate synthase component I: CR44_01805; anthranilate synthase/phosphoribosyltransferase: CR44_01810.
2. Anthranilate <=> N-(5-Phospho-D-ribosyl)anthranilate. N-(5-Phospho-D-ribosyl)anthranilate + Diphosphate <=> Anthranilate + 5-Phospho-alpha-D-ribose 1-diphosphate (R01073, EC 2.4.2.18). Catalysed by anthranilate synthase/phosphoribosyltransferase: CR44_01810.
3. N-(5-Phospho-D-ribosyl)anthranilate <=> 1-(2-Carboxyphenylamino)-1-deoxy-D-ribulose 5-phosphate (R03509, EC 5.3.1.24). Catalysed by phosphoribosylanthranilate isomerase: CR44_01815.
4. 1-(2-Carboxyphenylamino)-1-deoxy-D-ribulose 5-phosphate <=> Indoleglycerol phosphate. 1-(2-Carboxyphenylamino)-1-deoxy-D-ribulose 5-phosphate <=> Indoleglycerol phosphate + CO2 + H2O (R03508, EC 4.1.1.48). Catalysed by indole-3-glycerol phosphate synthase: CR44_03270.
5. Indoleglycerol phosphate <=> L-Tryptophan. L-Serine + Indoleglycerol phosphate <=> L-Tryptophan + D-Glyceraldehyde 3-phosphate + H2O (R02722, EC 4.2.1.20). Catalysed by tryptophan synthase alpha chain: CR44_01825; tryptophan synthase beta chain: CR44_01820.

## Threonine biosynthesis, aspartate => homoserine => threonine (module M00018, complete in this genome)
1. L-Aspartate <=> 4-Phospho-L-aspartate. ATP + L-Aspartate <=> ADP + 4-Phospho-L-aspartate (R00480, EC 2.7.2.4). Catalysed by aspartate kinase: CR44_05560.
2. 4-Phospho-L-aspartate <=> L-Aspartate 4-semialdehyde. L-Aspartate 4-semialdehyde + Orthophosphate + NADP+ <=> 4-Phospho-L-aspartate + NADPH + H+ (R02291, EC 1.2.1.11). Catalysed by aspartate-semialdehyde dehydrogenase: CR44_07205.
3. L-Aspartate 4-semialdehyde <=> L-Homoserine. L-Homoserine + NAD+ <=> L-Aspartate 4-semialdehyde + NADH + H+ (R01773, EC 1.1.1.3). Catalysed by homoserine dehydrogenase: CR44_01505. Alternatively: L-Homoserine + NADP+ <=> L-Aspartate 4-semialdehyde + NADPH + H+ (R01775, EC 1.1.1.3). Catalysed by homoserine dehydrogenase: CR44_01505.
4. L-Homoserine <=> O-Phospho-L-homoserine. ATP + L-Homoserine <=> ADP + O-Phospho-L-homoserine (R01771, EC 2.7.1.39). Catalysed by homoserine kinase: CR44_07380.
5. O-Phospho-L-homoserine <=> L-Threonine. O-Phospho-L-homoserine + H2O <=> L-Threonine + Orthophosphate (R01466, EC 4.2.3.1). Catalysed by threonine synthase: CR44_05400.

## Leucine biosynthesis, 2-oxoisovalerate => 2-oxoisocaproate (module M00432, complete in this genome)
1. 3-Methyl-2-oxobutanoic acid + Acetyl-CoA <=> alpha-Isopropylmalate. alpha-Isopropylmalate + CoA <=> Acetyl-CoA + 3-Methyl-2-oxobutanoic acid + H2O (R01213, EC 2.3.3.13). Catalysed by 2-isopropylmalate synthase: CR44_03465, CR44_06625.
2. alpha-Isopropylmalate <=> (2R,3S)-3-Isopropylmalate. alpha-Isopropylmalate <=> 2-Isopropylmaleate + H2O (R03968, EC 4.2.1.33). Catalysed by 3-isopropylmalate/(R)-2-methylmalate dehydratase large subunit: CR44_01035; 3-isopropylmalate/(R)-2-methylmalate dehydratase small subunit: CR44_05080. Then: (2R,3S)-3-Isopropylmalate <=> 2-Isopropylmaleate + H2O (R04001, EC 4.2.1.33). Catalysed by 3-isopropylmalate/(R)-2-methylmalate dehydratase large subunit: CR44_01035; 3-isopropylmalate/(R)-2-methylmalate dehydratase small subunit: CR44_05080.
3. (2R,3S)-3-Isopropylmalate => 4-Methyl-2-oxopentanoate. (2R,3S)-3-Isopropylmalate + NAD+ <=> (2S)-2-Isopropyl-3-oxosuccinate + NADH + H+ (R04426, EC 1.1.1.85). Catalysed by 3-isopropylmalate dehydrogenase: CR44_05075. Then: 4-Methyl-2-oxopentanoate + CO2 <=> (2S)-2-Isopropyl-3-oxosuccinate (R01652). Non-enzymatic.

## Cysteine biosynthesis, serine => cysteine (module M00021, complete in this genome)
1. L-Serine <=> O-Acetyl-L-serine. L-Serine + Acetyl-CoA <=> O-Acetyl-L-serine + CoA (R00586, EC 2.3.1.30). Catalysed by serine O-acetyltransferase: CR44_04535.
2. O-Acetyl-L-serine + Hydrogen sulfide <=> L-Cysteine. O-Acetyl-L-serine + Hydrogen sulfide <=> L-Cysteine + Acetate (R00897, EC 2.5.1.47). Catalysed by cysteine synthase: CR44_04645.

## Riboflavin biosynthesis, plants and bacteria, GTP => riboflavin/FMN/FAD (module M00125, partly present)
1. GTP <=> 2,5-Diamino-6-(5-phospho-D-ribosylamino)pyrimidin-4(3H)-one. GTP + 4 H2O <=> Formate + 2,5-Diamino-6-(5-phospho-D-ribosylamino)pyrimidin-4(3H)-one + 2 Orthophosphate (R00425, EC 3.5.4.25). Catalysed by GTP cyclohydrolase II: CR44_07780; 3,4-dihydroxy 2-butanone 4-phosphate synthase / GTP cyclohydrolase II: CR44_04975.
2. 2,5-Diamino-6-(5-phospho-D-ribosylamino)pyrimidin-4(3H)-one <=> 5-Amino-6-(5'-phosphoribosylamino)uracil. 2,5-Diamino-6-(5-phospho-D-ribosylamino)pyrimidin-4(3H)-one + H2O <=> 5-Amino-6-(5'-phosphoribosylamino)uracil + Ammonia (R03459, EC 3.5.4.26). Catalysed by diaminohydroxyphosphoribosylaminopyrimidine deaminase / 5-amino-6-(5-phosphoribosylamino)uracil reductase: CR44_07345.
3. 5-Amino-6-(5'-phosphoribosylamino)uracil <=> 5-Amino-6-(5'-phospho-D-ribitylamino)uracil. 5-Amino-6-(5'-phospho-D-ribitylamino)uracil + NADP+ <=> 5-Amino-6-(5'-phosphoribosylamino)uracil + NADPH + H+ (R03458, EC 1.1.1.193). Catalysed by diaminohydroxyphosphoribosylaminopyrimidine deaminase / 5-amino-6-(5-phosphoribosylamino)uracil reductase: CR44_07345.
4. 5-Amino-6-(5'-phospho-D-ribitylamino)uracil <=> 5-Amino-6-(1-D-ribitylamino)uracil. Reaction R07280. No gene is listed for this step.
5. New starting compound: D-Ribulose 5-phosphate <=> L-3,4-Dihydroxybutan-2-one 4-phosphate. D-Ribulose 5-phosphate <=> L-3,4-Dihydroxybutan-2-one 4-phosphate + Formate (R07281, EC 4.1.99.12). Catalysed by 3,4-dihydroxy 2-butanone 4-phosphate synthase / GTP cyclohydrolase II: CR44_04975.
6. 5-Amino-6-(1-D-ribitylamino)uracil + L-3,4-Dihydroxybutan-2-one 4-phosphate <=> 6,7-Dimethyl-8-(D-ribityl)lumazine. 5-Amino-6-(1-D-ribitylamino)uracil + L-3,4-Dihydroxybutan-2-one 4-phosphate <=> 6,7-Dimethyl-8-(D-ribityl)lumazine + 2 H2O + Orthophosphate (R04457, EC 2.5.1.78). Catalysed by 6,7-dimethyl-8-ribityllumazine synthase: ribH (CR44_06575).
7. 6,7-Dimethyl-8-(D-ribityl)lumazine <=> Riboflavin. 2 6,7-Dimethyl-8-(D-ribityl)lumazine <=> Riboflavin + 5-Amino-6-(1-D-ribitylamino)uracil (R00066, EC 2.5.1.9). Catalysed by riboflavin synthase: CR44_07130.
8. Riboflavin <=> FMN. ATP + Riboflavin <=> ADP + FMN (R00549, EC 2.7.1.26). Catalysed by riboflavin kinase / FMN adenylyltransferase: CR44_05530.
9. FMN <=> FAD. ATP + FMN <=> Diphosphate + FAD (R00161, EC 2.7.7.2). Catalysed by riboflavin kinase / FMN adenylyltransferase: CR44_05530.

## C5 isoprenoid biosynthesis, non-mevalonate pathway (module M00096, partly present)
1. D-Glyceraldehyde 3-phosphate + Pyruvate <=> 1-Deoxy-D-xylulose 5-phosphate. Pyruvate + D-Glyceraldehyde 3-phosphate <=> 1-Deoxy-D-xylulose 5-phosphate + CO2 (R05636, EC 2.2.1.7). Catalysed by 1-deoxy-D-xylulose-5-phosphate synthase: CR44_01365.
2. 1-Deoxy-D-xylulose 5-phosphate <=> 2-C-Methyl-D-erythritol 4-phosphate. 2-C-Methyl-D-erythritol 4-phosphate + NADP+ <=> 1-Deoxy-D-xylulose 5-phosphate + NADPH + H+ (R05688, EC 1.1.1.267). Catalysed by 1-deoxy-D-xylulose-5-phosphate reductoisomerase: CR44_01105.
3. 2-C-Methyl-D-erythritol 4-phosphate <=> 4-(Cytidine 5'-diphospho)-2-C-methyl-D-erythritol. 2-C-Methyl-D-erythritol 4-phosphate + CTP <=> 4-(Cytidine 5'-diphospho)-2-C-methyl-D-erythritol + Diphosphate (R05633, EC 2.7.7.60). Catalysed by 2-C-methyl-D-erythritol 4-phosphate cytidylyltransferase / 2-C-methyl-D-erythritol 2,4-cyclodiphosphate synthase: CR44_02105.
4. 4-(Cytidine 5'-diphospho)-2-C-methyl-D-erythritol <=> 2-Phospho-4-(cytidine 5'-diphospho)-2-C-methyl-D-erythritol. 4-(Cytidine 5'-diphospho)-2-C-methyl-D-erythritol + ATP <=> 2-Phospho-4-(cytidine 5'-diphospho)-2-C-methyl-D-erythritol + ADP (R05634, EC 2.7.1.148). Catalysed by 4-diphosphocytidyl-2-C-methyl-D-erythritol kinase: CR44_03575.
5. 2-Phospho-4-(cytidine 5'-diphospho)-2-C-methyl-D-erythritol <=> 2-C-Methyl-D-erythritol 2,4-cyclodiphosphate. 2-Phospho-4-(cytidine 5'-diphospho)-2-C-methyl-D-erythritol <=> 2-C-Methyl-D-erythritol 2,4-cyclodiphosphate + CMP (R05637, EC 4.6.1.12). Catalysed by 2-C-methyl-D-erythritol 4-phosphate cytidylyltransferase / 2-C-methyl-D-erythritol 2,4-cyclodiphosphate synthase: CR44_02105.
6. 2-C-Methyl-D-erythritol 2,4-cyclodiphosphate <=> 1-Hydroxy-2-methyl-2-butenyl 4-diphosphate. 2-C-Methyl-D-erythritol 2,4-cyclodiphosphate + 2 Reduced ferredoxin <=> 1-Hydroxy-2-methyl-2-butenyl 4-diphosphate + H2O + 2 Oxidized ferredoxin (R08689, EC 1.17.7.1). Catalysed by (E)-4-hydroxy-3-methylbut-2-enyl-diphosphate synthase: CR44_04945. Alternatively: 1-Hydroxy-2-methyl-2-butenyl 4-diphosphate + H2O + Oxidized flavodoxin <=> 2-C-Methyl-D-erythritol 2,4-cyclodiphosphate + Reduced flavodoxin (R10859, EC 1.17.7.3). Catalysed by (E)-4-hydroxy-3-methylbut-2-enyl-diphosphate synthase: CR44_04945.
7. 1-Hydroxy-2-methyl-2-butenyl 4-diphosphate <=> Isopentenyl diphosphate. 1-Hydroxy-2-methyl-2-butenyl 4-diphosphate + 2 Reduced ferredoxin + 2 H+ <=> Isopentenyl diphosphate + 2 Oxidized ferredoxin + H2O (R05884, EC 1.17.7.4). Catalysed by 4-hydroxy-3-methylbut-2-en-1-yl diphosphate reductase: CR44_06200.
8. Isopentenyl diphosphate <=> Dimethylallyl diphosphate. Reaction R01123. No gene is listed for this step.

## Lysine biosynthesis, DAP aminotransferase pathway, aspartate => lysine (module M00527, partly present)
1. L-Aspartate <=> 4-Phospho-L-aspartate. Reaction R00480 (CR44_05560), as in step 1 of module M00018.
2. 4-Phospho-L-aspartate <=> L-Aspartate 4-semialdehyde. Reaction R02291 (CR44_07205), as in step 2 of module M00018.
3. L-Aspartate 4-semialdehyde <=> (2S,4S)-4-Hydroxy-2,3,4,5-tetrahydrodipicolinate. L-Aspartate 4-semialdehyde + Pyruvate <=> (2S,4S)-4-Hydroxy-2,3,4,5-tetrahydrodipicolinate + H2O (R10147, EC 4.3.3.7). Catalysed by 4-hydroxy-tetrahydrodipicolinate synthase: CR44_03935.
4. (2S,4S)-4-Hydroxy-2,3,4,5-tetrahydrodipicolinate <=> 2,3,4,5-Tetrahydrodipicolinate. 2,3,4,5-Tetrahydrodipicolinate + NAD+ + H2O <=> (2S,4S)-4-Hydroxy-2,3,4,5-tetrahydrodipicolinate + NADH + H+ (R04198, EC 1.17.1.8). Catalysed by 4-hydroxy-tetrahydrodipicolinate reductase: CR44_01530. Alternatively: 2,3,4,5-Tetrahydrodipicolinate + NADP+ + H2O <=> (2S,4S)-4-Hydroxy-2,3,4,5-tetrahydrodipicolinate + NADPH + H+ (R04199, EC 1.17.1.8). Catalysed by 4-hydroxy-tetrahydrodipicolinate reductase: CR44_01530.
5. 2,3,4,5-Tetrahydrodipicolinate <=> LL-2,6-Diaminoheptanedioate. Reaction R07613. No gene is listed for this step.
6. LL-2,6-Diaminoheptanedioate <=> meso-2,6-Diaminoheptanedioate (R02735, EC 5.1.1.7). Catalysed by diaminopimelate epimerase: CR44_08700.
7. meso-2,6-Diaminoheptanedioate <=> L-Lysine. meso-2,6-Diaminoheptanedioate <=> L-Lysine + CO2 (R00451, EC 4.1.1.20). Catalysed by diaminopimelate decarboxylase: CR44_01400.

## Ornithine-ammonia cycle (module M00978, partly present)
1. Ammonia <=> L-Glutamine. ATP + L-Glutamate + Ammonia <=> ADP + Orthophosphate + L-Glutamine (R00253, EC 6.3.1.2). Catalysed by glutamine synthetase: CR44_05245.
2. L-Glutamine <=> Carbamoyl phosphate. 2 ATP + L-Glutamine + HCO3- + H2O <=> 2 ADP + Orthophosphate + L-Glutamate + Carbamoyl phosphate (R00575, EC 6.3.5.5). Catalysed by carbamoyl-phosphate synthase large subunit: carB (CR44_01640); carbamoyl-phosphate synthase small subunit: CR44_01925.
3. Carbamoyl phosphate <=> L-Citrulline. Carbamoyl phosphate + L-Ornithine <=> Orthophosphate + L-Citrulline (R01398, EC 2.1.3.3). Catalysed by ornithine carbamoyltransferase: CR44_07770.
4. L-Citrulline <=> N-(L-Arginino)succinate. ATP + L-Citrulline + L-Aspartate <=> AMP + Diphosphate + N-(L-Arginino)succinate (R01954, EC 6.3.4.5). Catalysed by argininosuccinate synthase: CR44_04265.
5. N-(L-Arginino)succinate <=> L-Arginine. N-(L-Arginino)succinate <=> Fumarate + L-Arginine (R01086, EC 4.3.2.1). Catalysed by argininosuccinate lyase: CR44_06415.
6. L-Arginine <=> CO2 + Ammonia. Reaction R13308. No gene is listed for this step.

## Glyoxylate cycle (module M00012, partly present)
1. Acetyl-CoA + Oxaloacetate <=> Citrate. Citrate + CoA <=> Acetyl-CoA + H2O + Oxaloacetate (R00351, EC 2.3.3.1). Catalysed by citrate synthase: CR44_00950.
2. Citrate <=> cis-Aconitate. Citrate <=> cis-Aconitate + H2O (R01325, EC 4.2.1.3). Catalysed by aconitate hydratase 2 / 2-methylisocitrate dehydratase: CR44_04965.
3. cis-Aconitate <=> Isocitrate. Isocitrate <=> cis-Aconitate + H2O (R01900, EC 4.2.1.3). Catalysed by aconitate hydratase 2 / 2-methylisocitrate dehydratase: CR44_04965.
4. Isocitrate <=> Glyoxylate. Reaction R00479. No gene is listed for this step.
5. Acetyl-CoA + Glyoxylate => (S)-Malate. Reaction R00472 or R00473 then R10612. No gene is listed for this step.
6. (S)-Malate <=> Oxaloacetate. (S)-Malate + NAD+ <=> Oxaloacetate + NADH + H+ (R00342, EC 1.1.1.37). Catalysed by malate dehydrogenase: CR44_04600.

## Pantothenate biosynthesis, valine/L-aspartate => pantothenate (module M00119, partly present)
1. L-Valine <=> 3-Methyl-2-oxobutanoic acid. Reaction R01214 (CR44_01560), as in step 5 of module M00019.
2. 3-Methyl-2-oxobutanoic acid <=> 2-Dehydropantoate. 5,10-Methylenetetrahydrofolate + 3-Methyl-2-oxobutanoic acid + H2O <=> Tetrahydrofolate + 2-Dehydropantoate (R01226, EC 2.1.2.11). Catalysed by 3-methyl-2-oxobutanoate hydroxymethyltransferase: CR44_02395.
3. 2-Dehydropantoate <=> (R)-Pantoate. Reaction R02472. No gene is listed for this step.
4. New starting compound: L-Aspartate <=> beta-Alanine. L-Aspartate <=> beta-Alanine + CO2 (R00489, EC 4.1.1.11). Catalysed by aspartate 1-decarboxylase: CR44_00335.
5. (R)-Pantoate + beta-Alanine <=> Pantothenate. ATP + (R)-Pantoate + beta-Alanine <=> AMP + Diphosphate + Pantothenate (R02473, EC 6.3.2.1). Catalysed by pantoate--beta-alanine ligase: CR44_06745.

## C10-C20 isoprenoid biosynthesis, bacteria (module M00364, partly present)
1. Dimethylallyl diphosphate + Isopentenyl diphosphate <=> Geranyl diphosphate. Dimethylallyl diphosphate + Isopentenyl diphosphate <=> Diphosphate + Geranyl diphosphate (R01658, EC 2.5.1.1). Catalysed by geranylgeranyl diphosphate synthase, type II: CR44_00355.
2. Geranyl diphosphate + Isopentenyl diphosphate <=> trans,trans-Farnesyl diphosphate. Geranyl diphosphate + Isopentenyl diphosphate <=> Diphosphate + trans,trans-Farnesyl diphosphate (R02003, EC 2.5.1.10). Catalysed by geranylgeranyl diphosphate synthase, type II: CR44_00355.
3. trans,trans-Farnesyl diphosphate + Isopentenyl diphosphate <=> Geranylgeranyl diphosphate. trans,trans-Farnesyl diphosphate + Isopentenyl diphosphate <=> Diphosphate + Geranylgeranyl diphosphate (R02061, EC 2.5.1.29). Catalysed by geranylgeranyl diphosphate synthase, type II: CR44_00355.

## Further reactions
* trans-Anhydromevalonate 5-phosphate <=> Isopentenyl phosphate. trans-Anhydromevalonate 5-phosphate <=> Isopentenyl phosphate + CO2 (R12895, EC 4.1.1.126). Catalysed by flavin prenyltransferase: CR44_08200.
* 2-Phosphoglycolate <=> Glycolate. 2-Phosphoglycolate + H2O <=> Glycolate + Orthophosphate (R01334, EC 3.1.3.18). Catalysed by phosphoglycolate phosphatase: CR44_02015, CR44_04615.
* Glycolate + Oxygen <=> Glyoxylate + Hydrogen peroxide (R00475, EC 1.1.3.15). Catalysed by glycolate dehydrogenase FAD-linked subunit: CR44_03480; glycolate dehydrogenase iron-sulfur subunit: CR44_07745.
* Hydrogen peroxide <=> Oxygen. 2 Hydrogen peroxide <=> Oxygen + 2 H2O (R00009, EC 1.11.1.6). Catalysed by catalase: CR44_05280, CR44_08675.
* Glycine <=> L-Serine. 5,10-Methylenetetrahydrofolate + Glycine + H2O <=> Tetrahydrofolate + L-Serine (R00945, EC 2.1.2.1). Catalysed by glycine hydroxymethyltransferase: glyA (CR44_05690).
* Demethylmenaquinol <=> Menaquinol. Demethylmenaquinol + S-Adenosyl-L-methionine <=> Menaquinol + S-Adenosyl-L-homocysteine (R09736, EC 2.1.1.163). Catalysed by demethylmenaquinone methyltransferase / 2-methoxy-6-polyprenyl-1,4-benzoquinol methylase: CR44_01325.
* 4-Hydroxybenzoate + all-trans-Polyprenyl diphosphate <=> 4-Hydroxy-3-polyprenylbenzoate. all-trans-Polyprenyl diphosphate + 4-Hydroxybenzoate <=> 4-Hydroxy-3-polyprenylbenzoate + Diphosphate (R05000, EC 2.5.1.39). Catalysed by 4-hydroxybenzoate polyprenyltransferase: ubiA (CR44_01135).
* 4-Hydroxy-3-polyprenylbenzoate <=> 2-Polyprenylphenol. 2-Polyprenylphenol + CO2 <=> 4-Hydroxy-3-polyprenylbenzoate (R04985, EC 4.1.1.98). Catalysed by 4-hydroxy-3-polyprenylbenzoate decarboxylase: CR44_03025; flavin prenyltransferase: CR44_08200.
* 2-Methoxy-6-all-trans-polyprenyl-1,4-benzoquinol <=> 5-Methoxy-2-methyl-3-(all-trans-polyprenyl)benzene-1,4-diol. S-Adenosyl-L-methionine + 2-Methoxy-6-all-trans-polyprenyl-1,4-benzoquinol <=> S-Adenosyl-L-homocysteine + 5-Methoxy-2-methyl-3-(all-trans-polyprenyl)benzene-1,4-diol (R09737, EC 2.1.1.201). Catalysed by demethylmenaquinone methyltransferase / 2-methoxy-6-polyprenyl-1,4-benzoquinol methylase: CR44_01325.
* D-Mannose 6-phosphate <=> D-Mannose 1-phosphate (R01818, EC 5.4.2.8). Catalysed by phosphomannomutase / phosphoglucomutase: CR44_00550.
* D-Mannose 1-phosphate <=> GDP-mannose. GTP + D-Mannose 1-phosphate <=> Diphosphate + GDP-mannose (R00885, EC 2.7.7.13). Catalysed by mannose-1-phosphate guanylyltransferase: CR44_00555.
* Anthraniloyl-CoA <=> 2-Methylquinolin-4-ol. Anthraniloyl-CoA + 2 Malonyl-CoA <=> 2-Methylquinolin-4-ol + 3 CO2 + 3 CoA (R12049, EC 2.3.1.-). Catalysed by acyl carrier protein: CR44_06710.
* Indoleglycerol phosphate <=> Indole. Indoleglycerol phosphate <=> Indole + D-Glyceraldehyde 3-phosphate (R02340, EC 4.2.1.20). Catalysed by tryptophan synthase alpha chain: CR44_01825; tryptophan synthase beta chain: CR44_01820.
* L-Methionine <=> S-Adenosyl-L-methionine. Orthophosphate + Diphosphate + S-Adenosyl-L-methionine <=> ATP + L-Methionine + H2O (R00177, EC 2.5.1.6). Catalysed by S-adenosylmethionine synthetase: CR44_03615.
* Chorismate <=> Prephenate (R01715, EC 5.4.99.5). Catalysed by chorismate mutase / prephenate dehydratase: CR44_01390.
